Linoleate metabolism in Homo sapiens (part 2 of 2)
Subsystem of ecModel (SysBioChalmers/EnzymeConstrained_humanModels), a genome-scale metabolic model of Homo sapiens. It holds 352 reactions and 61 genes.

reaction | equation | compartment | EC | gene rule | PMID
HMR_2456No1: (No1) | 2.1786e-05 prot_Q9HB55 [extracellular] + pmet_HMR_2456 [endoplasmic reticulum] → 9(10)-EpOME [endoplasmic reticulum] + H2O [endoplasmic reticulum] + NADP+ [endoplasmic reticulum] | several | - | CYP3A43 | -
arm_HMR_2460: (arm) | 9(10)-EpOME + H2O → pmet_HMR_2460 | endoplasmic reticulum | - | EPHX2 or EPHX1 | -
HMR_2460No1: (No1) | 5.5556e-05 prot_P34913 [extracellular] + pmet_HMR_2460 [endoplasmic reticulum] → 9,10-hydroxyoctadec-12(Z)-enoate [endoplasmic reticulum] | several | - | EPHX2 | -
arm_HMR_2464: (arm) | 9,10-hydroxyoctadec-12(Z)-enoate + UDP-glucuronate → pmet_HMR_2464 | endoplasmic reticulum | - | UGT2B10 or UGT2A3 or UGT2B28 or UGT3A1 or UGT2B4 or UGT1A6 or UGT3A2 or UGT2B7 or UGT2A1 or UGT2B15 or UGT2B17 or UGT2B11 or UGT1A5 or UGT1A9 or UGT1A1 or ENSG00000242366 or UGT1A10 or UGT1A3 or UGT1A7 or UGT1A4 | -
HMR_2464No1: (No1) | 1.9399e-07 prot_P36537 [extracellular] + pmet_HMR_2464 [endoplasmic reticulum] → 10-hydroxy-octadec-(12Z)-enoate-9-beta-D-glucuronide [endoplasmic reticulum] + H+ [endoplasmic reticulum] + UDP [endoplasmic reticulum] | several | - | UGT2B10 | -
HMR_2464No2: (No2) | 1.9399e-07 prot_Q6UWM9 [extracellular] + pmet_HMR_2464 [endoplasmic reticulum] → 10-hydroxy-octadec-(12Z)-enoate-9-beta-D-glucuronide [endoplasmic reticulum] + H+ [endoplasmic reticulum] + UDP [endoplasmic reticulum] | several | - | UGT2A3 | -
HMR_2464No3: (No3) | 1.9399e-07 prot_Q9BY64 [extracellular] + pmet_HMR_2464 [endoplasmic reticulum] → 10-hydroxy-octadec-(12Z)-enoate-9-beta-D-glucuronide [endoplasmic reticulum] + H+ [endoplasmic reticulum] + UDP [endoplasmic reticulum] | several | - | UGT2B28 | -
HMR_2464No4: (No4) | 1.9399e-07 prot_Q6NUS8 [extracellular] + pmet_HMR_2464 [endoplasmic reticulum] → 10-hydroxy-octadec-(12Z)-enoate-9-beta-D-glucuronide [endoplasmic reticulum] + H+ [endoplasmic reticulum] + UDP [endoplasmic reticulum] | several | - | UGT3A1 | -
HMR_2464No5: (No5) | 1.9399e-07 prot_P06133 [extracellular] + pmet_HMR_2464 [endoplasmic reticulum] → 10-hydroxy-octadec-(12Z)-enoate-9-beta-D-glucuronide [endoplasmic reticulum] + H+ [endoplasmic reticulum] + UDP [endoplasmic reticulum] | several | - | UGT2B4 | -
HMR_2464No6: (No6) | 1.9399e-07 prot_P19224 [extracellular] + pmet_HMR_2464 [endoplasmic reticulum] → 10-hydroxy-octadec-(12Z)-enoate-9-beta-D-glucuronide [endoplasmic reticulum] + H+ [endoplasmic reticulum] + UDP [endoplasmic reticulum] | several | - | UGT1A6 | -
HMR_2464No7: (No7) | 1.9399e-07 prot_Q3SY77 [extracellular] + pmet_HMR_2464 [endoplasmic reticulum] → 10-hydroxy-octadec-(12Z)-enoate-9-beta-D-glucuronide [endoplasmic reticulum] + H+ [endoplasmic reticulum] + UDP [endoplasmic reticulum] | several | - | UGT3A2 | -
HMR_2464No8: (No8) | 1.9399e-07 prot_P16662 [extracellular] + pmet_HMR_2464 [endoplasmic reticulum] → 10-hydroxy-octadec-(12Z)-enoate-9-beta-D-glucuronide [endoplasmic reticulum] + H+ [endoplasmic reticulum] + UDP [endoplasmic reticulum] | several | - | UGT2B7 | -
HMR_2464No9: (No9) | 1.9399e-07 prot_Q9Y4X1 [extracellular] + pmet_HMR_2464 [endoplasmic reticulum] → 10-hydroxy-octadec-(12Z)-enoate-9-beta-D-glucuronide [endoplasmic reticulum] + H+ [endoplasmic reticulum] + UDP [endoplasmic reticulum] | several | - | UGT2A1 | -
HMR_2464No10: (No10) | 1.9399e-07 prot_P54855 [extracellular] + pmet_HMR_2464 [endoplasmic reticulum] → 10-hydroxy-octadec-(12Z)-enoate-9-beta-D-glucuronide [endoplasmic reticulum] + H+ [endoplasmic reticulum] + UDP [endoplasmic reticulum] | several | - | UGT2B15 | -
HMR_2464No11: (No11) | 1.9399e-07 prot_O75795 [extracellular] + pmet_HMR_2464 [endoplasmic reticulum] → 10-hydroxy-octadec-(12Z)-enoate-9-beta-D-glucuronide [endoplasmic reticulum] + H+ [endoplasmic reticulum] + UDP [endoplasmic reticulum] | several | - | UGT2B17 | -
HMR_2464No12: (No12) | 1.9399e-07 prot_O75310 [extracellular] + pmet_HMR_2464 [endoplasmic reticulum] → 10-hydroxy-octadec-(12Z)-enoate-9-beta-D-glucuronide [endoplasmic reticulum] + H+ [endoplasmic reticulum] + UDP [endoplasmic reticulum] | several | - | UGT2B11 | -
HMR_2464No13: (No13) | 1.9399e-07 prot_P35504 [extracellular] + pmet_HMR_2464 [endoplasmic reticulum] → 10-hydroxy-octadec-(12Z)-enoate-9-beta-D-glucuronide [endoplasmic reticulum] + H+ [endoplasmic reticulum] + UDP [endoplasmic reticulum] | several | - | UGT1A5 | -
HMR_2464No14: (No14) | 1.9399e-07 prot_O60656 [extracellular] + pmet_HMR_2464 [endoplasmic reticulum] → 10-hydroxy-octadec-(12Z)-enoate-9-beta-D-glucuronide [endoplasmic reticulum] + H+ [endoplasmic reticulum] + UDP [endoplasmic reticulum] | several | - | UGT1A9 | -
HMR_2464No15: (No15) | 1.9399e-07 prot_P22309 [extracellular] + pmet_HMR_2464 [endoplasmic reticulum] → 10-hydroxy-octadec-(12Z)-enoate-9-beta-D-glucuronide [endoplasmic reticulum] + H+ [endoplasmic reticulum] + UDP [endoplasmic reticulum] | several | - | UGT1A1 | -
HMR_2464No16: (No16) | 1.9399e-07 prot_Q9HAW9 [extracellular] + pmet_HMR_2464 [endoplasmic reticulum] → 10-hydroxy-octadec-(12Z)-enoate-9-beta-D-glucuronide [endoplasmic reticulum] + H+ [endoplasmic reticulum] + UDP [endoplasmic reticulum] | several | - | ENSG00000242366 | -
HMR_2464No17: (No17) | 1.9399e-07 prot_Q9HAW8 [extracellular] + pmet_HMR_2464 [endoplasmic reticulum] → 10-hydroxy-octadec-(12Z)-enoate-9-beta-D-glucuronide [endoplasmic reticulum] + H+ [endoplasmic reticulum] + UDP [endoplasmic reticulum] | several | - | UGT1A10 | -
HMR_2464No18: (No18) | 1.9399e-07 prot_P35503 [extracellular] + pmet_HMR_2464 [endoplasmic reticulum] → 10-hydroxy-octadec-(12Z)-enoate-9-beta-D-glucuronide [endoplasmic reticulum] + H+ [endoplasmic reticulum] + UDP [endoplasmic reticulum] | several | - | UGT1A3 | -
HMR_2464No19: (No19) | 1.9399e-07 prot_Q9HAW7 [extracellular] + pmet_HMR_2464 [endoplasmic reticulum] → 10-hydroxy-octadec-(12Z)-enoate-9-beta-D-glucuronide [endoplasmic reticulum] + H+ [endoplasmic reticulum] + UDP [endoplasmic reticulum] | several | - | UGT1A7 | -
HMR_2464No20: (No20) | 1.9399e-07 prot_P22310 [extracellular] + pmet_HMR_2464 [endoplasmic reticulum] → 10-hydroxy-octadec-(12Z)-enoate-9-beta-D-glucuronide [endoplasmic reticulum] + H+ [endoplasmic reticulum] + UDP [endoplasmic reticulum] | several | - | UGT1A4 | -
arm_HMR_2460_REV: (reversible) (arm) | 9,10-hydroxyoctadec-12(Z)-enoate → pmet_HMR_2460_REV | endoplasmic reticulum | - | EPHX2 or EPHX1 | -
HMR_2460_REVNo1: (reversible) (No1) | 5.5556e-05 prot_P34913 [extracellular] + pmet_HMR_2460_REV [endoplasmic reticulum] → 9(10)-EpOME [endoplasmic reticulum] + H2O [endoplasmic reticulum] | several | - | EPHX2 | -
HMR_2460_REVNo2: (reversible) (No2) | 0.00020745 prot_P07099 [extracellular] + pmet_HMR_2460_REV [endoplasmic reticulum] → 9(10)-EpOME [endoplasmic reticulum] + H2O [endoplasmic reticulum] | several | - | EPHX1 | -
HMR_2460No2: (No2) | 0.00020745 prot_P07099 [extracellular] + pmet_HMR_2460 [endoplasmic reticulum] → 9,10-hydroxyoctadec-12(Z)-enoate [endoplasmic reticulum] | several | - | EPHX1 | -
HMR_2456No2: (No2) | 2.1786e-05 prot_P10635 [extracellular] + pmet_HMR_2456 [endoplasmic reticulum] → 9(10)-EpOME [endoplasmic reticulum] + H2O [endoplasmic reticulum] + NADP+ [endoplasmic reticulum] | several | - | CYP2D6 | -
HMR_2456No3: (No3) | 2.1786e-05 prot_P20815 [extracellular] + pmet_HMR_2456 [endoplasmic reticulum] → 9(10)-EpOME [endoplasmic reticulum] + H2O [endoplasmic reticulum] + NADP+ [endoplasmic reticulum] | several | - | CYP3A5 | -
HMR_2456No4: (No4) | 2.1786e-05 prot_P33260 [extracellular] + pmet_HMR_2456 [endoplasmic reticulum] → 9(10)-EpOME [endoplasmic reticulum] + H2O [endoplasmic reticulum] + NADP+ [endoplasmic reticulum] | several | - | CYP2C18 | -
HMR_2456No5: (No5) | 1.177e-05 prot_P05181 [extracellular] + pmet_HMR_2456 [endoplasmic reticulum] → 9(10)-EpOME [endoplasmic reticulum] + H2O [endoplasmic reticulum] + NADP+ [endoplasmic reticulum] | several | - | CYP2E1 | -
HMR_2456No6: (No6) | 2.1786e-05 prot_P51589 [extracellular] + pmet_HMR_2456 [endoplasmic reticulum] → 9(10)-EpOME [endoplasmic reticulum] + H2O [endoplasmic reticulum] + NADP+ [endoplasmic reticulum] | several | - | CYP2J2 | -
HMR_2456No7: (No7) | 5.3163e-06 prot_P11511 [extracellular] + pmet_HMR_2456 [endoplasmic reticulum] → 9(10)-EpOME [endoplasmic reticulum] + H2O [endoplasmic reticulum] + NADP+ [endoplasmic reticulum] | several | - | CYP19A1 | -
HMR_2456No8: (No8) | 2.1786e-05 prot_Q16678 [extracellular] + pmet_HMR_2456 [endoplasmic reticulum] → 9(10)-EpOME [endoplasmic reticulum] + H2O [endoplasmic reticulum] + NADP+ [endoplasmic reticulum] | several | - | CYP1B1 | -
HMR_2456No9: (No9) | 1.177e-05 prot_P11712 [extracellular] + pmet_HMR_2456 [endoplasmic reticulum] → 9(10)-EpOME [endoplasmic reticulum] + H2O [endoplasmic reticulum] + NADP+ [endoplasmic reticulum] | several | - | CYP2C9 | -
HMR_2456No10: (No10) | 2.1786e-05 prot_P10632 [extracellular] + pmet_HMR_2456 [endoplasmic reticulum] → 9(10)-EpOME [endoplasmic reticulum] + H2O [endoplasmic reticulum] + NADP+ [endoplasmic reticulum] | several | - | CYP2C8 | -
HMR_2456No11: (No11) | 2.1786e-05 prot_P04798 [extracellular] + pmet_HMR_2456 [endoplasmic reticulum] → 9(10)-EpOME [endoplasmic reticulum] + H2O [endoplasmic reticulum] + NADP+ [endoplasmic reticulum] | several | - | CYP1A1 | -
HMR_2456No12: (No12) | 2.1786e-05 prot_P05177 [extracellular] + pmet_HMR_2456 [endoplasmic reticulum] → 9(10)-EpOME [endoplasmic reticulum] + H2O [endoplasmic reticulum] + NADP+ [endoplasmic reticulum] | several | - | CYP1A2 | -
HMR_2456No13: (No13) | 2.1786e-05 prot_P13584 [extracellular] + pmet_HMR_2456 [endoplasmic reticulum] → 9(10)-EpOME [endoplasmic reticulum] + H2O [endoplasmic reticulum] + NADP+ [endoplasmic reticulum] | several | - | CYP4B1 | -
HMR_2456No14: (No14) | 2.1786e-05 prot_Q7Z449 [extracellular] + pmet_HMR_2456 [endoplasmic reticulum] → 9(10)-EpOME [endoplasmic reticulum] + H2O [endoplasmic reticulum] + NADP+ [endoplasmic reticulum] | several | - | CYP2U1 | -
HMR_2456No15: (No15) | 2.1786e-05 prot_P08684 [extracellular] + pmet_HMR_2456 [endoplasmic reticulum] → 9(10)-EpOME [endoplasmic reticulum] + H2O [endoplasmic reticulum] + NADP+ [endoplasmic reticulum] | several | - | CYP3A4 | -
HMR_2456No16: (No16) | 2.1786e-05 prot_P24462 [extracellular] + pmet_HMR_2456 [endoplasmic reticulum] → 9(10)-EpOME [endoplasmic reticulum] + H2O [endoplasmic reticulum] + NADP+ [endoplasmic reticulum] | several | - | CYP3A7 | -
HMR_2456No17: (No17) | 1.177e-05 prot_P33261 [extracellular] + pmet_HMR_2456 [endoplasmic reticulum] → 9(10)-EpOME [endoplasmic reticulum] + H2O [endoplasmic reticulum] + NADP+ [endoplasmic reticulum] | several | - | CYP2C19 | -
HMR_2456No18: (No18) | 2.1786e-05 prot_Q96SQ9 [extracellular] + pmet_HMR_2456 [endoplasmic reticulum] → 9(10)-EpOME [endoplasmic reticulum] + H2O [endoplasmic reticulum] + NADP+ [endoplasmic reticulum] | several | - | CYP2S1 | -
HMR_2456No19: (No19) | 0.0006065 prot_Q9HBI6 [extracellular] + pmet_HMR_2456 [endoplasmic reticulum] → 9(10)-EpOME [endoplasmic reticulum] + H2O [endoplasmic reticulum] + NADP+ [endoplasmic reticulum] | several | - | CYP4F11 | -
HMR_2456No20: (No20) | 2.1786e-05 prot_Q86W10 [extracellular] + pmet_HMR_2456 [endoplasmic reticulum] → 9(10)-EpOME [endoplasmic reticulum] + H2O [endoplasmic reticulum] + NADP+ [endoplasmic reticulum] | several | - | CYP4Z1 | -
HMR_2456No21: (No21) | 2.1786e-05 prot_Q9HCS2 [extracellular] + pmet_HMR_2456 [endoplasmic reticulum] → 9(10)-EpOME [endoplasmic reticulum] + H2O [endoplasmic reticulum] + NADP+ [endoplasmic reticulum] | several | - | CYP4F12 | -
HMR_2456No22: (No22) | 2.1786e-05 prot_Q8N118 [extracellular] + pmet_HMR_2456 [endoplasmic reticulum] → 9(10)-EpOME [endoplasmic reticulum] + H2O [endoplasmic reticulum] + NADP+ [endoplasmic reticulum] | several | - | CYP4X1 | -
HMR_2456No23: (No23) | 2.1786e-05 prot_P98187 [extracellular] + pmet_HMR_2456 [endoplasmic reticulum] → 9(10)-EpOME [endoplasmic reticulum] + H2O [endoplasmic reticulum] + NADP+ [endoplasmic reticulum] | several | - | CYP4F8 | -
HMR_2456No24: (No24) | 1.177e-05 prot_P20813 [extracellular] + pmet_HMR_2456 [endoplasmic reticulum] → 9(10)-EpOME [endoplasmic reticulum] + H2O [endoplasmic reticulum] + NADP+ [endoplasmic reticulum] | several | - | CYP2B6 | -
HMR_2456No25: (No25) | 2.1786e-05 prot_P24903 [extracellular] + pmet_HMR_2456 [endoplasmic reticulum] → 9(10)-EpOME [endoplasmic reticulum] + H2O [endoplasmic reticulum] + NADP+ [endoplasmic reticulum] | several | - | CYP2F1 | -
HMR_2456No26: (No26) | 2.1786e-05 prot_Q16696 [extracellular] + pmet_HMR_2456 [endoplasmic reticulum] → 9(10)-EpOME [endoplasmic reticulum] + H2O [endoplasmic reticulum] + NADP+ [endoplasmic reticulum] | several | - | CYP2A13 | -
HMR_2456No27: (No27) | 2.1786e-05 prot_P20853 [extracellular] + pmet_HMR_2456 [endoplasmic reticulum] → 9(10)-EpOME [endoplasmic reticulum] + H2O [endoplasmic reticulum] + NADP+ [endoplasmic reticulum] | several | - | CYP2A7 | -
HMR_2456No28: (No28) | 1.177e-05 prot_P11509 [extracellular] + pmet_HMR_2456 [endoplasmic reticulum] → 9(10)-EpOME [endoplasmic reticulum] + H2O [endoplasmic reticulum] + NADP+ [endoplasmic reticulum] | several | - | CYP2A6 | -
arm_HMR_2457: (arm) | H+ + linoleate + NADPH + O2 → pmet_HMR_2457 | cytosol | - | CYP3A43 or CYP2D6 or CYP3A5 or CYP2C18 or CYP2E1 or CYP2J2 or CYP19A1 or CYP1B1 or CYP2C9 or CYP2C8 or CYP1A1 or CYP1A2 or CYP4B1 or CYP2U1 or CYP3A4 or CYP3A7 or CYP2C19 or CYP2S1 or CYP4F11 or CYP4Z1 or CYP4F12 or CYP4X1 or CYP4F8 or CYP2B6 or CYP2F1 or CYP2A13 or CYP2A7 or CYP2A6 | -
HMR_2457No1: (No1) | 2.1786e-05 prot_Q9HB55 [extracellular] + pmet_HMR_2457 [cytosol] → 12(13)-EpOME [cytosol] + H2O [cytosol] + NADP+ [cytosol] | several | - | CYP3A43 | -
HMR_2457No2: (No2) | 2.1786e-05 prot_P10635 [extracellular] + pmet_HMR_2457 [cytosol] → 12(13)-EpOME [cytosol] + H2O [cytosol] + NADP+ [cytosol] | several | - | CYP2D6 | -
HMR_2457No3: (No3) | 2.1786e-05 prot_P20815 [extracellular] + pmet_HMR_2457 [cytosol] → 12(13)-EpOME [cytosol] + H2O [cytosol] + NADP+ [cytosol] | several | - | CYP3A5 | -
HMR_2457No4: (No4) | 2.1786e-05 prot_P33260 [extracellular] + pmet_HMR_2457 [cytosol] → 12(13)-EpOME [cytosol] + H2O [cytosol] + NADP+ [cytosol] | several | - | CYP2C18 | -
HMR_2457No5: (No5) | 1.177e-05 prot_P05181 [extracellular] + pmet_HMR_2457 [cytosol] → 12(13)-EpOME [cytosol] + H2O [cytosol] + NADP+ [cytosol] | several | - | CYP2E1 | -
HMR_2457No6: (No6) | 2.1786e-05 prot_P51589 [extracellular] + pmet_HMR_2457 [cytosol] → 12(13)-EpOME [cytosol] + H2O [cytosol] + NADP+ [cytosol] | several | - | CYP2J2 | -
HMR_2457No7: (No7) | 5.3163e-06 prot_P11511 [extracellular] + pmet_HMR_2457 [cytosol] → 12(13)-EpOME [cytosol] + H2O [cytosol] + NADP+ [cytosol] | several | - | CYP19A1 | -
HMR_2457No8: (No8) | 2.1786e-05 prot_Q16678 [extracellular] + pmet_HMR_2457 [cytosol] → 12(13)-EpOME [cytosol] + H2O [cytosol] + NADP+ [cytosol] | several | - | CYP1B1 | -
HMR_2457No9: (No9) | 1.177e-05 prot_P11712 [extracellular] + pmet_HMR_2457 [cytosol] → 12(13)-EpOME [cytosol] + H2O [cytosol] + NADP+ [cytosol] | several | - | CYP2C9 | -
HMR_2457No10: (No10) | 2.1786e-05 prot_P10632 [extracellular] + pmet_HMR_2457 [cytosol] → 12(13)-EpOME [cytosol] + H2O [cytosol] + NADP+ [cytosol] | several | - | CYP2C8 | -
HMR_2457No11: (No11) | 2.1786e-05 prot_P04798 [extracellular] + pmet_HMR_2457 [cytosol] → 12(13)-EpOME [cytosol] + H2O [cytosol] + NADP+ [cytosol] | several | - | CYP1A1 | -
HMR_2457No12: (No12) | 2.1786e-05 prot_P05177 [extracellular] + pmet_HMR_2457 [cytosol] → 12(13)-EpOME [cytosol] + H2O [cytosol] + NADP+ [cytosol] | several | - | CYP1A2 | -
HMR_2457No13: (No13) | 2.1786e-05 prot_P13584 [extracellular] + pmet_HMR_2457 [cytosol] → 12(13)-EpOME [cytosol] + H2O [cytosol] + NADP+ [cytosol] | several | - | CYP4B1 | -
HMR_2457No14: (No14) | 2.1786e-05 prot_Q7Z449 [extracellular] + pmet_HMR_2457 [cytosol] → 12(13)-EpOME [cytosol] + H2O [cytosol] + NADP+ [cytosol] | several | - | CYP2U1 | -
HMR_2457No15: (No15) | 2.1786e-05 prot_P08684 [extracellular] + pmet_HMR_2457 [cytosol] → 12(13)-EpOME [cytosol] + H2O [cytosol] + NADP+ [cytosol] | several | - | CYP3A4 | -
HMR_2457No16: (No16) | 2.1786e-05 prot_P24462 [extracellular] + pmet_HMR_2457 [cytosol] → 12(13)-EpOME [cytosol] + H2O [cytosol] + NADP+ [cytosol] | several | - | CYP3A7 | -
HMR_2457No17: (No17) | 1.177e-05 prot_P33261 [extracellular] + pmet_HMR_2457 [cytosol] → 12(13)-EpOME [cytosol] + H2O [cytosol] + NADP+ [cytosol] | several | - | CYP2C19 | -
HMR_2457No18: (No18) | 2.1786e-05 prot_Q96SQ9 [extracellular] + pmet_HMR_2457 [cytosol] → 12(13)-EpOME [cytosol] + H2O [cytosol] + NADP+ [cytosol] | several | - | CYP2S1 | -
HMR_2457No19: (No19) | 0.0006065 prot_Q9HBI6 [extracellular] + pmet_HMR_2457 [cytosol] → 12(13)-EpOME [cytosol] + H2O [cytosol] + NADP+ [cytosol] | several | - | CYP4F11 | -
HMR_2457No20: (No20) | 2.1786e-05 prot_Q86W10 [extracellular] + pmet_HMR_2457 [cytosol] → 12(13)-EpOME [cytosol] + H2O [cytosol] + NADP+ [cytosol] | several | - | CYP4Z1 | -
HMR_2457No21: (No21) | 2.1786e-05 prot_Q9HCS2 [extracellular] + pmet_HMR_2457 [cytosol] → 12(13)-EpOME [cytosol] + H2O [cytosol] + NADP+ [cytosol] | several | - | CYP4F12 | -
HMR_2457No22: (No22) | 2.1786e-05 prot_Q8N118 [extracellular] + pmet_HMR_2457 [cytosol] → 12(13)-EpOME [cytosol] + H2O [cytosol] + NADP+ [cytosol] | several | - | CYP4X1 | -
HMR_2457No23: (No23) | 2.1786e-05 prot_P98187 [extracellular] + pmet_HMR_2457 [cytosol] → 12(13)-EpOME [cytosol] + H2O [cytosol] + NADP+ [cytosol] | several | - | CYP4F8 | -
HMR_2457No24: (No24) | 1.177e-05 prot_P20813 [extracellular] + pmet_HMR_2457 [cytosol] → 12(13)-EpOME [cytosol] + H2O [cytosol] + NADP+ [cytosol] | several | - | CYP2B6 | -
HMR_2457No25: (No25) | 2.1786e-05 prot_P24903 [extracellular] + pmet_HMR_2457 [cytosol] → 12(13)-EpOME [cytosol] + H2O [cytosol] + NADP+ [cytosol] | several | - | CYP2F1 | -
HMR_2457No26: (No26) | 2.1786e-05 prot_Q16696 [extracellular] + pmet_HMR_2457 [cytosol] → 12(13)-EpOME [cytosol] + H2O [cytosol] + NADP+ [cytosol] | several | - | CYP2A13 | -
HMR_2457No27: (No27) | 2.1786e-05 prot_P20853 [extracellular] + pmet_HMR_2457 [cytosol] → 12(13)-EpOME [cytosol] + H2O [cytosol] + NADP+ [cytosol] | several | - | CYP2A7 | -
HMR_2457No28: (No28) | 1.177e-05 prot_P11509 [extracellular] + pmet_HMR_2457 [cytosol] → 12(13)-EpOME [cytosol] + H2O [cytosol] + NADP+ [cytosol] | several | - | CYP2A6 | -
arm_HMR_2458: (arm) | H+ + linoleate + NADPH + O2 → pmet_HMR_2458 | endoplasmic reticulum | - | CYP3A43 or CYP2D6 or CYP3A5 or CYP2C18 or CYP2E1 or CYP2J2 or CYP19A1 or CYP1B1 or CYP2C9 or CYP2C8 or CYP1A1 or CYP1A2 or CYP4B1 or CYP2U1 or CYP3A4 or CYP3A7 or CYP2C19 or CYP2S1 or CYP4F11 or CYP4Z1 or CYP4F12 or CYP4X1 or CYP4F8 or CYP2B6 or CYP2F1 or CYP2A13 or CYP2A7 or CYP2A6 | -
HMR_2458No1: (No1) | 2.1786e-05 prot_Q9HB55 [extracellular] + pmet_HMR_2458 [endoplasmic reticulum] → 12(13)-EpOME [endoplasmic reticulum] + H2O [endoplasmic reticulum] + NADP+ [endoplasmic reticulum] | several | - | CYP3A43 | -
arm_HMR_2466: (arm) | 12(13)-EpOME + H2O → pmet_HMR_2466 | endoplasmic reticulum | - | EPHX2 or EPHX1 | -
HMR_2466No1: (No1) | 5.5556e-05 prot_P34913 [extracellular] + pmet_HMR_2466 [endoplasmic reticulum] → 12,13-hydroxyoctadec-9(z)-enoate [endoplasmic reticulum] | several | - | EPHX2 | -
arm_HMR_2468: (arm) | 12,13-hydroxyoctadec-9(z)-enoate + UDP-glucuronate → pmet_HMR_2468 | endoplasmic reticulum | - | UGT2B10 or UGT2A3 or UGT2B28 or UGT3A1 or UGT2B4 or UGT1A6 or UGT3A2 or UGT2B7 or UGT2A1 or UGT2B15 or UGT2B17 or UGT2B11 or UGT1A5 or UGT1A9 or UGT1A1 or ENSG00000242366 or UGT1A10 or UGT1A3 or UGT1A7 or UGT1A4 | -
HMR_2468No1: (No1) | 1.9399e-07 prot_P36537 [extracellular] + pmet_HMR_2468 [endoplasmic reticulum] → 12-hydroxy-13-O-D-glucuronoside-octadec-(9Z)-enoate [endoplasmic reticulum] + H+ [endoplasmic reticulum] + UDP [endoplasmic reticulum] | several | - | UGT2B10 | -
HMR_2468No2: (No2) | 1.9399e-07 prot_Q6UWM9 [extracellular] + pmet_HMR_2468 [endoplasmic reticulum] → 12-hydroxy-13-O-D-glucuronoside-octadec-(9Z)-enoate [endoplasmic reticulum] + H+ [endoplasmic reticulum] + UDP [endoplasmic reticulum] | several | - | UGT2A3 | -
HMR_2468No3: (No3) | 1.9399e-07 prot_Q9BY64 [extracellular] + pmet_HMR_2468 [endoplasmic reticulum] → 12-hydroxy-13-O-D-glucuronoside-octadec-(9Z)-enoate [endoplasmic reticulum] + H+ [endoplasmic reticulum] + UDP [endoplasmic reticulum] | several | - | UGT2B28 | -
HMR_2468No4: (No4) | 1.9399e-07 prot_Q6NUS8 [extracellular] + pmet_HMR_2468 [endoplasmic reticulum] → 12-hydroxy-13-O-D-glucuronoside-octadec-(9Z)-enoate [endoplasmic reticulum] + H+ [endoplasmic reticulum] + UDP [endoplasmic reticulum] | several | - | UGT3A1 | -
HMR_2468No5: (No5) | 1.9399e-07 prot_P06133 [extracellular] + pmet_HMR_2468 [endoplasmic reticulum] → 12-hydroxy-13-O-D-glucuronoside-octadec-(9Z)-enoate [endoplasmic reticulum] + H+ [endoplasmic reticulum] + UDP [endoplasmic reticulum] | several | - | UGT2B4 | -
HMR_2468No6: (No6) | 1.9399e-07 prot_P19224 [extracellular] + pmet_HMR_2468 [endoplasmic reticulum] → 12-hydroxy-13-O-D-glucuronoside-octadec-(9Z)-enoate [endoplasmic reticulum] + H+ [endoplasmic reticulum] + UDP [endoplasmic reticulum] | several | - | UGT1A6 | -
HMR_2468No7: (No7) | 1.9399e-07 prot_Q3SY77 [extracellular] + pmet_HMR_2468 [endoplasmic reticulum] → 12-hydroxy-13-O-D-glucuronoside-octadec-(9Z)-enoate [endoplasmic reticulum] + H+ [endoplasmic reticulum] + UDP [endoplasmic reticulum] | several | - | UGT3A2 | -
HMR_2468No8: (No8) | 1.9399e-07 prot_P16662 [extracellular] + pmet_HMR_2468 [endoplasmic reticulum] → 12-hydroxy-13-O-D-glucuronoside-octadec-(9Z)-enoate [endoplasmic reticulum] + H+ [endoplasmic reticulum] + UDP [endoplasmic reticulum] | several | - | UGT2B7 | -
HMR_2468No9: (No9) | 1.9399e-07 prot_Q9Y4X1 [extracellular] + pmet_HMR_2468 [endoplasmic reticulum] → 12-hydroxy-13-O-D-glucuronoside-octadec-(9Z)-enoate [endoplasmic reticulum] + H+ [endoplasmic reticulum] + UDP [endoplasmic reticulum] | several | - | UGT2A1 | -
HMR_2468No10: (No10) | 1.9399e-07 prot_P54855 [extracellular] + pmet_HMR_2468 [endoplasmic reticulum] → 12-hydroxy-13-O-D-glucuronoside-octadec-(9Z)-enoate [endoplasmic reticulum] + H+ [endoplasmic reticulum] + UDP [endoplasmic reticulum] | several | - | UGT2B15 | -
HMR_2468No11: (No11) | 1.9399e-07 prot_O75795 [extracellular] + pmet_HMR_2468 [endoplasmic reticulum] → 12-hydroxy-13-O-D-glucuronoside-octadec-(9Z)-enoate [endoplasmic reticulum] + H+ [endoplasmic reticulum] + UDP [endoplasmic reticulum] | several | - | UGT2B17 | -
HMR_2468No12: (No12) | 1.9399e-07 prot_O75310 [extracellular] + pmet_HMR_2468 [endoplasmic reticulum] → 12-hydroxy-13-O-D-glucuronoside-octadec-(9Z)-enoate [endoplasmic reticulum] + H+ [endoplasmic reticulum] + UDP [endoplasmic reticulum] | several | - | UGT2B11 | -
HMR_2468No13: (No13) | 1.9399e-07 prot_P35504 [extracellular] + pmet_HMR_2468 [endoplasmic reticulum] → 12-hydroxy-13-O-D-glucuronoside-octadec-(9Z)-enoate [endoplasmic reticulum] + H+ [endoplasmic reticulum] + UDP [endoplasmic reticulum] | several | - | UGT1A5 | -
HMR_2468No14: (No14) | 1.9399e-07 prot_O60656 [extracellular] + pmet_HMR_2468 [endoplasmic reticulum] → 12-hydroxy-13-O-D-glucuronoside-octadec-(9Z)-enoate [endoplasmic reticulum] + H+ [endoplasmic reticulum] + UDP [endoplasmic reticulum] | several | - | UGT1A9 | -
HMR_2468No15: (No15) | 1.9399e-07 prot_P22309 [extracellular] + pmet_HMR_2468 [endoplasmic reticulum] → 12-hydroxy-13-O-D-glucuronoside-octadec-(9Z)-enoate [endoplasmic reticulum] + H+ [endoplasmic reticulum] + UDP [endoplasmic reticulum] | several | - | UGT1A1 | -
HMR_2468No16: (No16) | 1.9399e-07 prot_Q9HAW9 [extracellular] + pmet_HMR_2468 [endoplasmic reticulum] → 12-hydroxy-13-O-D-glucuronoside-octadec-(9Z)-enoate [endoplasmic reticulum] + H+ [endoplasmic reticulum] + UDP [endoplasmic reticulum] | several | - | ENSG00000242366 | -
HMR_2468No17: (No17) | 1.9399e-07 prot_Q9HAW8 [extracellular] + pmet_HMR_2468 [endoplasmic reticulum] → 12-hydroxy-13-O-D-glucuronoside-octadec-(9Z)-enoate [endoplasmic reticulum] + H+ [endoplasmic reticulum] + UDP [endoplasmic reticulum] | several | - | UGT1A10 | -
HMR_2468No18: (No18) | 1.9399e-07 prot_P35503 [extracellular] + pmet_HMR_2468 [endoplasmic reticulum] → 12-hydroxy-13-O-D-glucuronoside-octadec-(9Z)-enoate [endoplasmic reticulum] + H+ [endoplasmic reticulum] + UDP [endoplasmic reticulum] | several | - | UGT1A3 | -
HMR_2468No19: (No19) | 1.9399e-07 prot_Q9HAW7 [extracellular] + pmet_HMR_2468 [endoplasmic reticulum] → 12-hydroxy-13-O-D-glucuronoside-octadec-(9Z)-enoate [endoplasmic reticulum] + H+ [endoplasmic reticulum] + UDP [endoplasmic reticulum] | several | - | UGT1A7 | -
HMR_2468No20: (No20) | 1.9399e-07 prot_P22310 [extracellular] + pmet_HMR_2468 [endoplasmic reticulum] → 12-hydroxy-13-O-D-glucuronoside-octadec-(9Z)-enoate [endoplasmic reticulum] + H+ [endoplasmic reticulum] + UDP [endoplasmic reticulum] | several | - | UGT1A4 | -
arm_HMR_2470: (arm) | 12,13-hydroxyoctadec-9(z)-enoate + UDP-glucuronate → pmet_HMR_2470 | endoplasmic reticulum | - | UGT2B10 or UGT2A3 or UGT2B28 or UGT3A1 or UGT2B4 or UGT1A6 or UGT3A2 or UGT2B7 or UGT2A1 or UGT2B15 or UGT2B17 or UGT2B11 or UGT1A5 or UGT1A9 or UGT1A1 or ENSG00000242366 or UGT1A10 or UGT1A3 or UGT1A7 or UGT1A4 | -
HMR_2470No1: (No1) | 1.9399e-07 prot_P36537 [extracellular] + pmet_HMR_2470 [endoplasmic reticulum] → 12-O-D-glucuronoside-13-hydroxyoctadec-(9Z)-enoate [endoplasmic reticulum] + H+ [endoplasmic reticulum] + UDP [endoplasmic reticulum] | several | - | UGT2B10 | -
HMR_2470No2: (No2) | 1.9399e-07 prot_Q6UWM9 [extracellular] + pmet_HMR_2470 [endoplasmic reticulum] → 12-O-D-glucuronoside-13-hydroxyoctadec-(9Z)-enoate [endoplasmic reticulum] + H+ [endoplasmic reticulum] + UDP [endoplasmic reticulum] | several | - | UGT2A3 | -
HMR_2470No3: (No3) | 1.9399e-07 prot_Q9BY64 [extracellular] + pmet_HMR_2470 [endoplasmic reticulum] → 12-O-D-glucuronoside-13-hydroxyoctadec-(9Z)-enoate [endoplasmic reticulum] + H+ [endoplasmic reticulum] + UDP [endoplasmic reticulum] | several | - | UGT2B28 | -
HMR_2470No4: (No4) | 1.9399e-07 prot_Q6NUS8 [extracellular] + pmet_HMR_2470 [endoplasmic reticulum] → 12-O-D-glucuronoside-13-hydroxyoctadec-(9Z)-enoate [endoplasmic reticulum] + H+ [endoplasmic reticulum] + UDP [endoplasmic reticulum] | several | - | UGT3A1 | -
HMR_2470No5: (No5) | 1.9399e-07 prot_P06133 [extracellular] + pmet_HMR_2470 [endoplasmic reticulum] → 12-O-D-glucuronoside-13-hydroxyoctadec-(9Z)-enoate [endoplasmic reticulum] + H+ [endoplasmic reticulum] + UDP [endoplasmic reticulum] | several | - | UGT2B4 | -
HMR_2470No6: (No6) | 1.9399e-07 prot_P19224 [extracellular] + pmet_HMR_2470 [endoplasmic reticulum] → 12-O-D-glucuronoside-13-hydroxyoctadec-(9Z)-enoate [endoplasmic reticulum] + H+ [endoplasmic reticulum] + UDP [endoplasmic reticulum] | several | - | UGT1A6 | -
HMR_2470No7: (No7) | 1.9399e-07 prot_Q3SY77 [extracellular] + pmet_HMR_2470 [endoplasmic reticulum] → 12-O-D-glucuronoside-13-hydroxyoctadec-(9Z)-enoate [endoplasmic reticulum] + H+ [endoplasmic reticulum] + UDP [endoplasmic reticulum] | several | - | UGT3A2 | -
HMR_2470No8: (No8) | 1.9399e-07 prot_P16662 [extracellular] + pmet_HMR_2470 [endoplasmic reticulum] → 12-O-D-glucuronoside-13-hydroxyoctadec-(9Z)-enoate [endoplasmic reticulum] + H+ [endoplasmic reticulum] + UDP [endoplasmic reticulum] | several | - | UGT2B7 | -
HMR_2470No9: (No9) | 1.9399e-07 prot_Q9Y4X1 [extracellular] + pmet_HMR_2470 [endoplasmic reticulum] → 12-O-D-glucuronoside-13-hydroxyoctadec-(9Z)-enoate [endoplasmic reticulum] + H+ [endoplasmic reticulum] + UDP [endoplasmic reticulum] | several | - | UGT2A1 | -
HMR_2470No10: (No10) | 1.9399e-07 prot_P54855 [extracellular] + pmet_HMR_2470 [endoplasmic reticulum] → 12-O-D-glucuronoside-13-hydroxyoctadec-(9Z)-enoate [endoplasmic reticulum] + H+ [endoplasmic reticulum] + UDP [endoplasmic reticulum] | several | - | UGT2B15 | -
HMR_2470No11: (No11) | 1.9399e-07 prot_O75795 [extracellular] + pmet_HMR_2470 [endoplasmic reticulum] → 12-O-D-glucuronoside-13-hydroxyoctadec-(9Z)-enoate [endoplasmic reticulum] + H+ [endoplasmic reticulum] + UDP [endoplasmic reticulum] | several | - | UGT2B17 | -
HMR_2470No12: (No12) | 1.9399e-07 prot_O75310 [extracellular] + pmet_HMR_2470 [endoplasmic reticulum] → 12-O-D-glucuronoside-13-hydroxyoctadec-(9Z)-enoate [endoplasmic reticulum] + H+ [endoplasmic reticulum] + UDP [endoplasmic reticulum] | several | - | UGT2B11 | -
HMR_2470No13: (No13) | 1.9399e-07 prot_P35504 [extracellular] + pmet_HMR_2470 [endoplasmic reticulum] → 12-O-D-glucuronoside-13-hydroxyoctadec-(9Z)-enoate [endoplasmic reticulum] + H+ [endoplasmic reticulum] + UDP [endoplasmic reticulum] | several | - | UGT1A5 | -
HMR_2470No14: (No14) | 1.9399e-07 prot_O60656 [extracellular] + pmet_HMR_2470 [endoplasmic reticulum] → 12-O-D-glucuronoside-13-hydroxyoctadec-(9Z)-enoate [endoplasmic reticulum] + H+ [endoplasmic reticulum] + UDP [endoplasmic reticulum] | several | - | UGT1A9 | -
HMR_2470No15: (No15) | 1.9399e-07 prot_P22309 [extracellular] + pmet_HMR_2470 [endoplasmic reticulum] → 12-O-D-glucuronoside-13-hydroxyoctadec-(9Z)-enoate [endoplasmic reticulum] + H+ [endoplasmic reticulum] + UDP [endoplasmic reticulum] | several | - | UGT1A1 | -
HMR_2470No16: (No16) | 1.9399e-07 prot_Q9HAW9 [extracellular] + pmet_HMR_2470 [endoplasmic reticulum] → 12-O-D-glucuronoside-13-hydroxyoctadec-(9Z)-enoate [endoplasmic reticulum] + H+ [endoplasmic reticulum] + UDP [endoplasmic reticulum] | several | - | ENSG00000242366 | -
HMR_2470No17: (No17) | 1.9399e-07 prot_Q9HAW8 [extracellular] + pmet_HMR_2470 [endoplasmic reticulum] → 12-O-D-glucuronoside-13-hydroxyoctadec-(9Z)-enoate [endoplasmic reticulum] + H+ [endoplasmic reticulum] + UDP [endoplasmic reticulum] | several | - | UGT1A10 | -
HMR_2470No18: (No18) | 1.9399e-07 prot_P35503 [extracellular] + pmet_HMR_2470 [endoplasmic reticulum] → 12-O-D-glucuronoside-13-hydroxyoctadec-(9Z)-enoate [endoplasmic reticulum] + H+ [endoplasmic reticulum] + UDP [endoplasmic reticulum] | several | - | UGT1A3 | -
HMR_2470No19: (No19) | 1.9399e-07 prot_Q9HAW7 [extracellular] + pmet_HMR_2470 [endoplasmic reticulum] → 12-O-D-glucuronoside-13-hydroxyoctadec-(9Z)-enoate [endoplasmic reticulum] + H+ [endoplasmic reticulum] + UDP [endoplasmic reticulum] | several | - | UGT1A7 | -
HMR_2470No20: (No20) | 1.9399e-07 prot_P22310 [extracellular] + pmet_HMR_2470 [endoplasmic reticulum] → 12-O-D-glucuronoside-13-hydroxyoctadec-(9Z)-enoate [endoplasmic reticulum] + H+ [endoplasmic reticulum] + UDP [endoplasmic reticulum] | several | - | UGT1A4 | -
arm_HMR_2466_REV: (reversible) (arm) | 12,13-hydroxyoctadec-9(z)-enoate → pmet_HMR_2466_REV | endoplasmic reticulum | - | EPHX2 or EPHX1 | -
HMR_2466_REVNo1: (reversible) (No1) | 5.5556e-05 prot_P34913 [extracellular] + pmet_HMR_2466_REV [endoplasmic reticulum] → 12(13)-EpOME [endoplasmic reticulum] + H2O [endoplasmic reticulum] | several | - | EPHX2 | -
HMR_2466_REVNo2: (reversible) (No2) | 0.00020745 prot_P07099 [extracellular] + pmet_HMR_2466_REV [endoplasmic reticulum] → 12(13)-EpOME [endoplasmic reticulum] + H2O [endoplasmic reticulum] | several | - | EPHX1 | -
HMR_2466No2: (No2) | 0.00020745 prot_P07099 [extracellular] + pmet_HMR_2466 [endoplasmic reticulum] → 12,13-hydroxyoctadec-9(z)-enoate [endoplasmic reticulum] | several | - | EPHX1 | -
HMR_2458No2: (No2) | 2.1786e-05 prot_P10635 [extracellular] + pmet_HMR_2458 [endoplasmic reticulum] → 12(13)-EpOME [endoplasmic reticulum] + H2O [endoplasmic reticulum] + NADP+ [endoplasmic reticulum] | several | - | CYP2D6 | -
HMR_2458No3: (No3) | 2.1786e-05 prot_P20815 [extracellular] + pmet_HMR_2458 [endoplasmic reticulum] → 12(13)-EpOME [endoplasmic reticulum] + H2O [endoplasmic reticulum] + NADP+ [endoplasmic reticulum] | several | - | CYP3A5 | -
HMR_2458No4: (No4) | 2.1786e-05 prot_P33260 [extracellular] + pmet_HMR_2458 [endoplasmic reticulum] → 12(13)-EpOME [endoplasmic reticulum] + H2O [endoplasmic reticulum] + NADP+ [endoplasmic reticulum] | several | - | CYP2C18 | -
HMR_2458No5: (No5) | 1.177e-05 prot_P05181 [extracellular] + pmet_HMR_2458 [endoplasmic reticulum] → 12(13)-EpOME [endoplasmic reticulum] + H2O [endoplasmic reticulum] + NADP+ [endoplasmic reticulum] | several | - | CYP2E1 | -
HMR_2458No6: (No6) | 2.1786e-05 prot_P51589 [extracellular] + pmet_HMR_2458 [endoplasmic reticulum] → 12(13)-EpOME [endoplasmic reticulum] + H2O [endoplasmic reticulum] + NADP+ [endoplasmic reticulum] | several | - | CYP2J2 | -
HMR_2458No7: (No7) | 5.3163e-06 prot_P11511 [extracellular] + pmet_HMR_2458 [endoplasmic reticulum] → 12(13)-EpOME [endoplasmic reticulum] + H2O [endoplasmic reticulum] + NADP+ [endoplasmic reticulum] | several | - | CYP19A1 | -
HMR_2458No8: (No8) | 2.1786e-05 prot_Q16678 [extracellular] + pmet_HMR_2458 [endoplasmic reticulum] → 12(13)-EpOME [endoplasmic reticulum] + H2O [endoplasmic reticulum] + NADP+ [endoplasmic reticulum] | several | - | CYP1B1 | -
HMR_2458No9: (No9) | 1.177e-05 prot_P11712 [extracellular] + pmet_HMR_2458 [endoplasmic reticulum] → 12(13)-EpOME [endoplasmic reticulum] + H2O [endoplasmic reticulum] + NADP+ [endoplasmic reticulum] | several | - | CYP2C9 | -
HMR_2458No10: (No10) | 2.1786e-05 prot_P10632 [extracellular] + pmet_HMR_2458 [endoplasmic reticulum] → 12(13)-EpOME [endoplasmic reticulum] + H2O [endoplasmic reticulum] + NADP+ [endoplasmic reticulum] | several | - | CYP2C8 | -
HMR_2458No11: (No11) | 2.1786e-05 prot_P04798 [extracellular] + pmet_HMR_2458 [endoplasmic reticulum] → 12(13)-EpOME [endoplasmic reticulum] + H2O [endoplasmic reticulum] + NADP+ [endoplasmic reticulum] | several | - | CYP1A1 | -
HMR_2458No12: (No12) | 2.1786e-05 prot_P05177 [extracellular] + pmet_HMR_2458 [endoplasmic reticulum] → 12(13)-EpOME [endoplasmic reticulum] + H2O [endoplasmic reticulum] + NADP+ [endoplasmic reticulum] | several | - | CYP1A2 | -
HMR_2458No13: (No13) | 2.1786e-05 prot_P13584 [extracellular] + pmet_HMR_2458 [endoplasmic reticulum] → 12(13)-EpOME [endoplasmic reticulum] + H2O [endoplasmic reticulum] + NADP+ [endoplasmic reticulum] | several | - | CYP4B1 | -
HMR_2458No14: (No14) | 2.1786e-05 prot_Q7Z449 [extracellular] + pmet_HMR_2458 [endoplasmic reticulum] → 12(13)-EpOME [endoplasmic reticulum] + H2O [endoplasmic reticulum] + NADP+ [endoplasmic reticulum] | several | - | CYP2U1 | -
HMR_2458No15: (No15) | 2.1786e-05 prot_P08684 [extracellular] + pmet_HMR_2458 [endoplasmic reticulum] → 12(13)-EpOME [endoplasmic reticulum] + H2O [endoplasmic reticulum] + NADP+ [endoplasmic reticulum] | several | - | CYP3A4 | -
HMR_2458No16: (No16) | 2.1786e-05 prot_P24462 [extracellular] + pmet_HMR_2458 [endoplasmic reticulum] → 12(13)-EpOME [endoplasmic reticulum] + H2O [endoplasmic reticulum] + NADP+ [endoplasmic reticulum] | several | - | CYP3A7 | -
HMR_2458No17: (No17) | 1.177e-05 prot_P33261 [extracellular] + pmet_HMR_2458 [endoplasmic reticulum] → 12(13)-EpOME [endoplasmic reticulum] + H2O [endoplasmic reticulum] + NADP+ [endoplasmic reticulum] | several | - | CYP2C19 | -
HMR_2458No18: (No18) | 2.1786e-05 prot_Q96SQ9 [extracellular] + pmet_HMR_2458 [endoplasmic reticulum] → 12(13)-EpOME [endoplasmic reticulum] + H2O [endoplasmic reticulum] + NADP+ [endoplasmic reticulum] | several | - | CYP2S1 | -
HMR_2458No19: (No19) | 0.0006065 prot_Q9HBI6 [extracellular] + pmet_HMR_2458 [endoplasmic reticulum] → 12(13)-EpOME [endoplasmic reticulum] + H2O [endoplasmic reticulum] + NADP+ [endoplasmic reticulum] | several | - | CYP4F11 | -
HMR_2458No20: (No20) | 2.1786e-05 prot_Q86W10 [extracellular] + pmet_HMR_2458 [endoplasmic reticulum] → 12(13)-EpOME [endoplasmic reticulum] + H2O [endoplasmic reticulum] + NADP+ [endoplasmic reticulum] | several | - | CYP4Z1 | -
HMR_2458No21: (No21) | 2.1786e-05 prot_Q9HCS2 [extracellular] + pmet_HMR_2458 [endoplasmic reticulum] → 12(13)-EpOME [endoplasmic reticulum] + H2O [endoplasmic reticulum] + NADP+ [endoplasmic reticulum] | several | - | CYP4F12 | -
HMR_2458No22: (No22) | 2.1786e-05 prot_Q8N118 [extracellular] + pmet_HMR_2458 [endoplasmic reticulum] → 12(13)-EpOME [endoplasmic reticulum] + H2O [endoplasmic reticulum] + NADP+ [endoplasmic reticulum] | several | - | CYP4X1 | -
HMR_2458No23: (No23) | 2.1786e-05 prot_P98187 [extracellular] + pmet_HMR_2458 [endoplasmic reticulum] → 12(13)-EpOME [endoplasmic reticulum] + H2O [endoplasmic reticulum] + NADP+ [endoplasmic reticulum] | several | - | CYP4F8 | -
HMR_2458No24: (No24) | 1.177e-05 prot_P20813 [extracellular] + pmet_HMR_2458 [endoplasmic reticulum] → 12(13)-EpOME [endoplasmic reticulum] + H2O [endoplasmic reticulum] + NADP+ [endoplasmic reticulum] | several | - | CYP2B6 | -
HMR_2458No25: (No25) | 2.1786e-05 prot_P24903 [extracellular] + pmet_HMR_2458 [endoplasmic reticulum] → 12(13)-EpOME [endoplasmic reticulum] + H2O [endoplasmic reticulum] + NADP+ [endoplasmic reticulum] | several | - | CYP2F1 | -
HMR_2458No26: (No26) | 2.1786e-05 prot_Q16696 [extracellular] + pmet_HMR_2458 [endoplasmic reticulum] → 12(13)-EpOME [endoplasmic reticulum] + H2O [endoplasmic reticulum] + NADP+ [endoplasmic reticulum] | several | - | CYP2A13 | -
HMR_2458No27: (No27) | 2.1786e-05 prot_P20853 [extracellular] + pmet_HMR_2458 [endoplasmic reticulum] → 12(13)-EpOME [endoplasmic reticulum] + H2O [endoplasmic reticulum] + NADP+ [endoplasmic reticulum] | several | - | CYP2A7 | -
HMR_2458No28: (No28) | 1.177e-05 prot_P11509 [extracellular] + pmet_HMR_2458 [endoplasmic reticulum] → 12(13)-EpOME [endoplasmic reticulum] + H2O [endoplasmic reticulum] + NADP+ [endoplasmic reticulum] | several | - | CYP2A6 | -